AGORA2 Escherichia coli PA47: Tyrosine metabolism
Organism: Escherichia coli PA47
5 reactions and 6 genes.

1. Arogenate dehydrogenase (NAD+), EC 1.3.1.43
   L-Arogenate + NAD+ <=> CO2 + NADH + L-tyrosine  (cytosol)
   Genes: 1005512.3.3345_10_23.peg

2. 2-iminoacetate synthase
   S-Adenosyl-L-methionine + NADPH + L-tyrosine <=> 5-Deoxyadenosine + H+ + Iminoglycine + L-methionine + NADP+ + p-Cresol  (cytosol)
   Genes: 1005512.3.4711.peg

3. Tyrosine Transaminase, EC 2.6.1.1, 2.6.1.5, 2.6.1.57, 2.6.1.9
   2-Oxoglutarate + L-tyrosine <=> 3-(4-hydroxyphenyl)pyruvate + L-glutamate  (cytosol)
   Genes: 1005512.3.1217_21.peg or 1005512.3.2672_20.peg or 1005512.3.5010_16.peg

4. prephenate dehydrogenase, EC 1.3.1.12
   NAD+ + Prephenate => 3-(4-hydroxyphenyl)pyruvate + CO2 + NADH  (cytosol)
   Genes: 1005512.3.3345_10_23.peg

5. PrephenateNADP+ oxidoreductase(decarboxylating), EC 1.3.1.13
   NADP+ + Prephenate => 3-(4-hydroxyphenyl)pyruvate + CO2 + NADPH  (cytosol)
   Genes: BC45_RS08750